One subsystem of Ureaplasma parvum serovar 3 ATCC 700970 SEED model (ModelSEED/ProjectNotebooks), a genome-scale metabolic model of Ureaplasma parvum serovar 3: 4 reactions and 4 genes.

- PPi + Nicotinate ribonucleotide <-> H+ + PRPP + Niacin in the cytosol. Nicotinate D-ribonucleotide:pyrophosphate phosphoribosyltransferase (EC 2.4.2.11), encoded by peg.280.
- ATP + Nicotinate ribonucleotide <-> PPi + Deamido-NAD in the cytosol. ATP:nicotinamide-nucleotide adenylyltransferase (EC 2.7.7.1), encoded by peg.476.
- ATP + NH3 + Deamido-NAD -> NAD + PPi + AMP in the cytosol. Deamino-NAD+:ammonia ligase (AMP-forming) (EC 6.3.1.5), encoded by peg.467.
- ATP + NAD <-> NADP + ADP in the cytosol. ATP:NAD+ 2'-phosphotransferase (EC 2.7.1.23), encoded by peg.179.

Subsystem: NAD and NADP cofactor biosynthesis global